Cardiolipin Biosynthesis CL(18:0/22:5(7Z,10Z,13Z,16Z,19Z)/20:2(11Z,14Z)/18:0) (SMP0651435)

Organism: Rattus norvegicus
Category: Metabolite Pathway / Metabolic
Propagated by homology from SMP0213554

Summary:
Cardiolipin (CL) is an important component of the inner mitochondrial membrane where it constitutes about 20% of the total lipid composition. It is essential for the optimal function of numerous enzymes that are involved in mitochondrial energy metabolism (Wikipedia). Cardiolipin biosynthesis occurs mainly in the mitochondria, but there also exists an alternative synthesis route for CDP-diacylglycerol that takes place in the endoplasmic reticulum. This second route may supplement this pathway. All membrane-localized enzymes are coloured dark green in the image. First, dihydroxyacetone phosphate (or glycerone phosphate) from glycolysis is used by the cytosolic enzyme glycerol-3-phosphate dehydrogenase [NAD(+)] to synthesize sn-glycerol 3-phosphate. Second, the mitochondrial outer membrane enzyme glycerol-3-phosphate acyltransferase esterifies an acyl-group to the sn-1 position of sn-glycerol 3-phosphate to form 1-acyl-sn-glycerol 3-phosphate (lysophosphatidic acid or LPA). Third, the enzyme 1-acyl-sn-glycerol-3-phosphate acyltransferase converts LPA into phosphatidic acid (PA or 1,2-diacyl-sn-glycerol 3-phosphate) by esterifying an acyl-group to the sn-2 position of the glycerol backbone. PA is then transferred to the inner mitochondrial membrane to continue cardiolipin synthesis. Fourth, magnesium-dependent phosphatidate cytidylyltransferase catalyzes the conversion of PA into CDP-diacylglycerol. Fifth, CDP-diacylglycerol--glycerol-3-phosphate 3-phosphatidyltransferase synthesizes phosphatidylglycerophosphate (PGP). Sixth, phosphatidylglycerophosphatase and protein-tyrosine phosphatase dephosphorylates PGP to form phosphatidylglycerol (PG). Last, cardiolipin synthase catalyzes the synthesis of cardiolipin by transferring a phosphatidyl group from a second CDP-diacylglycerol to PG. It requires a divalent metal cation cofactor.

References:
PMID 15057822, PMID 22673903, PMID 15489334, PMID 15632090